Lreu_3c6 (Lactobacillus_reuteri_MM41A_GEM): Folate Metabolism
Organism: Limosilactobacillus reuteri
12 reactions and 16 genes.
The model file names no subsystems; reactions are grouped by the subsystem or pathway that their identifiers have in BiGG, VMH, KEGG or MetaCyc, so a group may be only a fragment of its pathway.

- ATP + Formate + 5,6,7,8-Tetrahydrofolate -> 10-Formyltetrahydrofolate + ADP + Phosphate in the cytosol. Formate-tetrahydrofolate ligase (EC 6.3.4.3), encoded by LRLP16767_RS03685.
- H2O + 5,10-Methenyltetrahydrofolate <-> 10-Formyltetrahydrofolate + H+ in the cytosol. Methenyltetrahydrofolate cyclohydrolase (EC 3.5.4.9), encoded by LRLP16767_RS02725.
- Glycine + Nicotinamide adenine dinucleotide + 5,6,7,8-Tetrahydrofolate -> CO2 + 5,10-Methylenetetrahydrofolate + Nicotinamide adenine dinucleotide - reduced + Ammonium in the cytosol. Glycine Cleavage System (EC 1.4.4.2, 1.8.1.4, 2.1.2.10), encoded by LRLP16767_RS01855 and b2904_missing and b2903_missing and b2905_missing.
- 5,10-Methylenetetrahydrofolate + Nicotinamide adenine dinucleotide phosphate <-> 5,10-Methenyltetrahydrofolate + Nicotinamide adenine dinucleotide phosphate - reduced in the cytosol. Methylenetetrahydrofolate dehydrogenase (NADP) (EC 1.5.1.5), encoded by LRLP16767_RS02725.
- H2O + 5,10-Methenyltetrahydrofolate -> 5-Formyltetrahydrofolate + H+ in the cytosol. Tetrahydrofolate aminomethyltransferase (EC 2.1.2.10), encoded by LRLP16767_RS07345.
- 5-Formyltetrahydrofolate + ATP -> ADP + 5,10-Methenyltetrahydrofolate + Phosphate in the cytosol. 5 formyltetrahydrofolate cyclo ligase (EC 6.3.3.2), encoded by LRLP16767_RS03910 or LRLP16767_RS03025.
- 2 Amino 4 hydroxy 6 hydroxymethyl 7 8 dihydropteridine + ATP -> 2 Amino 4 hydroxy 6 hydroxymethyl 7 8 dihydropteridine diphosphate + AMP + H+ in the cytosol. 2-amino-4-hydroxy-6-hydroxymethyldihydropteridine diphosphokinase, encoded by LRLP16767_RS07660 or LRLP16767_RS07665.
- 2 Amino 4 hydroxy 6 hydroxymethyl 7 8 dihydropteridine diphosphate + 4-Aminobenzoate -> Dihydropteroate + Diphosphate in the cytosol. Dihydropteroate synthase (EC 2.5.1.15), encoded by LRLP16767_RS07645.
- ATP + L-Glutamate + 5,6,7,8-Tetrahydrofolate <-> ADP + H+ + Phosphate + Tetrahydrofolyl Glu 2 in the cytosol. TetrahydrofolateL glutamate gamma ligase  ADP forming (EC 6.3.2.17), encoded by LRLP16767_RS07655 or LRLP16767_RS09215.
- 2-Amino-4-hydroxy-6-(erythro-1,2,3-trihydroxypropyl)dihydropteridine triphosphate [cytosol] + 2 H2O [cytosol] -> Dihydroneopterin [default] + H+ [cytosol] + Phosphate [cytosol] + Diphosphate [cytosol]. Unk 49, no gene assigned.
- 7,8-Dihydrofolate + Nicotinamide adenine dinucleotide phosphate <-> Folate + H+ + Nicotinamide adenine dinucleotide phosphate - reduced in the cytosol. dihydrofolate reductase, encoded by LRLP16767_RS03565.
- Folate + Nicotinamide adenine dinucleotide phosphate - reduced <-> 7,8-Dihydrofolate + Nicotinamide adenine dinucleotide phosphate in the cytosol. Folate reductase (EC 1.5.1.3), encoded by LLMG_RS06800_missing.

Genes: LRLP16767_RS03565, LRLP16767_RS07645, LLMG_RS06800_missing, LRLP16767_RS03910, LRLP16767_RS03025, LRLP16767_RS03685, LRLP16767_RS01855, b2904_missing, b2903_missing, b2905_missing, LRLP16767_RS07660, LRLP16767_RS07665, LRLP16767_RS02725, LRLP16767_RS07345, LRLP16767_RS07655, LRLP16767_RS09215